Vitamin D metabolism in Homo sapiens
Subsystem of blankName (saracardoso/Metabolic_Models), a genome-scale metabolic model of Homo sapiens. It holds 28 reactions and 10 genes.

reaction | equation | compartment | EC | gene rule | PMID
MAR02117 | H+ + NADPH + O2 + vitamin D3 → calcidiol + H2O + NADP+ | mitochondria | 1.14.13.- | CYP2E1 or CYP27A1 | 7937829 Closed in the default model.
MAR02138 | calcidiol + H+ + NADPH + O2 → (24R)-24,25-dihydroxycalciol + H2O + NADP+ | mitochondria | 1.14.13.126 | CYP24A1 | 12466393, 12485911
MAR02140 | (24R)-24,25-dihydroxycalciol + H+ + NADH + O2 → calcitetrol + H2O + NAD+ | mitochondria | 1.14.13.126 | CYP24A1 | - Closed in the default model.
MAR02143 | calcitetrol + H+ + NADPH + O2 → 24-oxo-1alpha,25-dihydroxyvitamin D3 + 2 H2O + NADP+ | mitochondria | 1.14.13.- | COQ6 or CYP2E1 or CYP4V2 | -
MAR02145 | 24-oxo-1alpha,25-dihydroxyvitamin D3 + H+ + NADPH + O2 → 24-oxo-1alpha,23,25-trihydroxyvitamin D3 + H2O + NADP+ | mitochondria | 1.14.13.- | COQ6 or CYP2E1 or CYP4V2 | 11012668
MAR08006 | (24R)-24,25-dihydroxycalciol + H+ + NADPH + O2 → calcitetrol + H2O + NADP+ | mitochondria | - | - | - Closed in the default model.
RE1309M | (24R)-24,25-dihydroxycalciol + H+ + NADH + O2 → 23S,25,26-trihydroxyvitamin D3 + H2O + NAD+ | mitochondria | 3.4.24.16 | CYP24A1 | 11012668
MAR02134 | 23S,25,26-trihydroxyvitamin D3 + O2 → 25-hydroxyvitamin D3-26,23-lactol + H2O2 | mitochondria | 1.14.13.- | COQ6 or CYP2E1 or CYP4V2 | 11012668
MAR02136 | 25-hydroxyvitamin D3-26,23-lactol + O2 → 25-hydroxyvitamin D3-26,23-lactone + H2O2 | mitochondria | 1.14.13.- | COQ6 or CYP2E1 or CYP4V2 | 11012668
MAR08008 | calcidiol + H+ + NADPH + O2 → calcitriol + H2O + NADP+ | mitochondria | - | LRP2 and CUBN and CYP27B1 and GC | - Closed in the default model.
MAR02130 | 23s,25-dihydroxyvitamin D3 + H2O + NADP+ → calcidiol + H+ + NADPH + O2 | mitochondria | 1.14.13.- | COQ6 or CYP2E1 or CYP4V2 | 11012668 Closed in the default model.
MAR02132 | 23s,25-dihydroxyvitamin D3 + H+ + NADH + O2 → 23S,25,26-trihydroxyvitamin D3 + H2O + NAD+ | mitochondria | 1.14.13.- | COQ6 or CYP2E1 or CYP4V2 | 11012668 Closed in the default model.
MAR07996 | H+ + NADPH + O2 + vitamin D2 → 25-hydroxyvitamin D2 + H2O + NADP+ | mitochondria | 1.14.13.15 | CYP27A1 | -
MAR07999 | 25-hydroxyvitamin D2 + H+ + NADPH + O2 → 24R,25-dihyoxyvitamin D2 + H2O + NADP+ | mitochondria | 1.14.13.126 | CYP24A1 | - Closed in the default model.
MAR08004 | 25-hydroxyvitamin D2 + H+ + NADPH + O2 → 1-alpha,25-dihydroxyvitamin D2 + H2O + NADP+ | mitochondria | - | LRP2 and CUBN and CYP27B1 and GC | - Closed in the default model.
MAR08011 | previtamin D3 → provitamin D3 | cytosol | - | - | - Closed in the default model.
MAR02114 | provitamin D3 → vitamin D3 | cytosol | - | - | -
MAR02115 | H+ + NADPH + O2 + vitamin D3 → calcidiol + H2O + NADP+ | cytosol | 1.14.13.159 | CYP2R1 | 15465040, 7937829
MAR02118 | calcidiol + H+ + NADPH + O2 → calcitriol + H2O + NADP+ | cytosol | 1.14.13.13 | LRP2 and CUBN and CYP27B1 and GC | 11856765, 12855575 Closed in the default model.
MAR02129 | calcidiol + H+ + NADPH + O2 → 23s,25-dihydroxyvitamin D3 + H2O + NADP+ | cytosol | 1.14.13.- | COQ6 or CYP2E1 or CYP4V2 | 11012668
MAR02131 | 23s,25-dihydroxyvitamin D3 + H+ + NADH + O2 → 23S,25,26-trihydroxyvitamin D3 + H2O + NAD+ | cytosol | 1.14.13.- | COQ6 or CYP2E1 or CYP4V2 | 11012668
MAR02133 | 23S,25,26-trihydroxyvitamin D3 + O2 → 25-hydroxyvitamin D3-26,23-lactol + H2O2 | cytosol | 1.14.13.- | COQ6 or CYP2E1 or CYP4V2 | 11012668
MAR02135 | 25-hydroxyvitamin D3-26,23-lactol + O2 → 25-hydroxyvitamin D3-26,23-lactone + H2O2 | cytosol | 1.14.13.- | COQ6 or CYP2E1 or CYP4V2 | 11012668
MAR02137 | calcidiol + H+ + NADPH + O2 → (24R)-24,25-dihydroxycalciol + H2O + NADP+ | cytosol | 1.14.13.126 | CYP24A1 | 12466393, 12485911
MAR02139 | (24R)-24,25-dihydroxycalciol + H+ + NADH + O2 → calcitetrol + H2O + NAD+ | cytosol | 1.14.13.126 | CYP24A1 | -
MAR02142 | calcitetrol + H+ + NADPH + O2 → 24-oxo-1alpha,25-dihydroxyvitamin D3 + 2 H2O + NADP+ | cytosol | 1.14.13.- | COQ6 or CYP2E1 or CYP4V2 | -
MAR02144 | 24-oxo-1alpha,25-dihydroxyvitamin D3 + H+ + NADPH + O2 → 24-oxo-1alpha,23,25-trihydroxyvitamin D3 + H2O + NADP+ | cytosol | 1.14.13.- | COQ6 or CYP2E1 or CYP4V2 | 11012668
MAR08014 | previtamin D3 → vitamin D3 | cytosol | - | - | - Closed in the default model.